Reactions with no subsystem in Chlamydia trachomatis (strain D/UW-3/Cx) (part 2 of 3)
Subsystem of Path2Models BMID000000140758, a genome-scale metabolic model of Chlamydia trachomatis (strain D/UW-3/Cx). It holds 364 reactions and 152 genes.

124. MNXR64025_i, EC 1.1.1.100
   H(+) + a cis,cis-delta17,35-3-oxo-C54:2-[acp] + NADPH <-> a cis,cis-delta17,35-3-hydroxyC54:2-[acp] + NADP(+)  (intracellular)
   Genes: MetaCyc_GJU4_251_MONOMER

125. MNXR64037_i, EC 1.1.1.100
   H(+) + a cis,cis-delta9,21-3-oxo-C40:2-[acp] + NADPH <-> a cis,cis-delta9,21-3-hydroxyC40:2-[acp] + NADP(+)  (intracellular)
   Genes: MetaCyc_GJU4_251_MONOMER

126. MNXR64011_i, EC 1.1.1.100
   H(+) + a cis,cis-delta13,31-3-oxo-C50:2-[acp] + NADPH <-> a cis,cis-delta13,31-3-hydroxy C50:2-[acp] + NADP(+)  (intracellular)
   Genes: MetaCyc_GJU4_251_MONOMER

127. MNXR64052_i, EC 1.1.1.100
   H(+) + a cis-delta7-3-oxo-C26:1-[acp] + NADPH <-> a cis-delta7-3-hydroxyC26:1-[acp] + NADP(+)  (intracellular)
   Genes: MetaCyc_GJU4_251_MONOMER

128. MNXR64073_i, EC 1.1.1.100
   H(+) + a cis,cis-delta9,27-3-oxo-C46:2-[acp] + NADPH <-> a cis,cis-delta9,27-3-hydroxyC46:2-[acp] + NADP(+)  (intracellular)
   Genes: MetaCyc_GJU4_251_MONOMER

129. MNXR64065_i, EC 1.1.1.100
   H(+) + a cis,cis-delta15,27-3-oxo-C46:2-[acp] + NADPH <-> a cis,cis-delta15,27-3-hydroxyC46:2-[acp] + NADP(+)  (intracellular)
   Genes: MetaCyc_GJU4_251_MONOMER

130. MNXR64059_i, EC 1.1.1.100
   H(+) + a cis,cis-delta19,37-3-oxo-C56:2-[acp] + NADPH <-> a cis,cis-delta19,37-3-hydroxy-C56:2-[acp] + NADP(+)  (intracellular)
   Genes: MetaCyc_GJU4_251_MONOMER

131. MNXR64051_i, EC 1.1.1.100
   H(+) + a cis-delta15-3-oxo-C34:1-[acp] + NADPH <-> a cis-delta15-3-hydroxyC34:1-[acp] + NADP(+)  (intracellular)
   Genes: MetaCyc_GJU4_251_MONOMER

132. MNXR64039_i, EC 1.1.1.100
   H(+) + a cis-delta13-3-oxo-C32:1-[acp] + NADPH <-> a cis-delta13-3-hydroxyC32:1-[acp] + NADP(+)  (intracellular)
   Genes: MetaCyc_GJU4_251_MONOMER

133. MNXR23888_i, EC 1.1.1.100
   H(+) + a 3-oxo-petroslinoyl-[acp] + NADPH <-> a (R)-3-hydroxypetroselinoyl-[acp] + NADP(+)  (intracellular)
   Genes: MetaCyc_GJU4_251_MONOMER

134. MNXR23889_i, EC 4.2.1.-
   a petrosel-2-enoyl-[acp] + H2O <-> a (R)-3-hydroxypetroselinoyl-[acp]  (intracellular)

135. MNXR21506_i, EC 1.1.1.100
   H(+) + a 3-oxo-glutaryl-[acp] methyl ester + NADPH <-> a 3R-hydroxyglutaryl-[acp] methyl ester + NADP(+)  (intracellular)

136. MNXR21507_i, EC 4.2.1.59
   a 3R-hydroxyglutaryl-[acp] methyl ester <-> an enoylglutaryl-[acp] methyl ester + H2O  (intracellular)

137. MNXR23882_i, EC 1.1.1.100
   H(+) + NADPH + a 3-oxo-palmitoyl-[acp] <-> an (R)-3-hydroxypalmitoyl-[acp] + NADP(+)  (intracellular)
   Genes: MetaCyc_GJU4_251_MONOMER or MetaCyc_GJU4_863_MONOMER

138. MNXR20008_i, EC 4.2.1.59
   H2O + a trans hexadecenoyl-[acp] <-> an (R)-3-hydroxypalmitoyl-[acp]  (intracellular)
   Genes: MetaCyc_GJU4_863_MONOMER

139. MNXR23866_i, EC 1.3.1.39
   H(+) + NADPH + a trans hex-2-enoyl-[acp] <-> NADP(+) + a hexanoyl-[acp]  (intracellular)
   Genes: MetaCyc_GJU4_863_MONOMER

140. MNXR63793_i, EC 2.3.1.41
   H(+) + a hexanoyl-[acp] + malonyl-CoA <-> CoA + CO(2) + a 3-oxo-octanoyl-[acp]  (intracellular)
   Genes: MetaCyc_GJU4_863_MONOMER

141. MNXR23868_i, EC 1.1.1.100
   H(+) + NADPH + a 3-oxo-octanoyl-[acp] <-> a (R)-3-hydroxyoctanoyl-[acp] + NADP(+)  (intracellular)
   Genes: MetaCyc_GJU4_251_MONOMER or MetaCyc_GJU4_863_MONOMER

142. MNXR20007_i, EC 4.2.1.59
   H2O + a trans oct-2-enoyl-[acp] <-> a (R)-3-hydroxyoctanoyl-[acp]  (intracellular)
   Genes: MetaCyc_GJU4_863_MONOMER

143. MNXR23876_i, EC 1.3.1.39
   H(+) + NADPH + a trans dodec-2-enoyl-[acp] <-> NADP(+) + a dodecanoyl-[acp]  (intracellular)

144. MNXR63796_i, EC 2.3.1.41
   H(+) + a dodecanoyl-[acp] + malonyl-CoA <-> CoA + CO(2) + a 3-oxo-myristoyl-[acp]  (intracellular)
   Genes: MetaCyc_GJU4_863_MONOMER

145. MNXR63792_i, EC 2.3.1.41
   H(+) + a butyryl-[acp] + malonyl-CoA <-> CoA + CO(2) + a 3-oxo-hexanoyl-[acp]  (intracellular)
   Genes: MetaCyc_GJU4_863_MONOMER

146. MNXR23864_i, EC 1.1.1.100
   H(+) + NADPH + a 3-oxo-hexanoyl-[acp] <-> an (R)-3-hydroxyhexanoyl-[acp] + NADP(+)  (intracellular)
   Genes: MetaCyc_GJU4_251_MONOMER or MetaCyc_GJU4_863_MONOMER

147. MNXR23865_i, EC 4.2.1.59
   H2O + a trans hex-2-enoyl-[acp] <-> an (R)-3-hydroxyhexanoyl-[acp]  (intracellular)

148. MNXR62742_i, EC 1.1.1.100
   H(+) + NADPH + a 3-oxo-docosapentaenoyl [acp] <-> NADP(+) + 3R-hydroxy-docosapentaenoyl [acp]  (intracellular)
   Genes: MetaCyc_GJU4_251_MONOMER or MetaCyc_GJU4_863_MONOMER

149. MNXR23883_i, EC 1.3.1.39
   H(+) + NADPH + a trans hexadecenoyl-[acp] <-> a palmitoyl-[acp] + NADP(+)  (intracellular)

150. RXN3O-1803
   a palmitoyl-[acp] + a malonyl-[acp] <-> a 3-oxo-stearoyl-[acp] + CO(2) + holo-[acyl-carrier protein]  (intracellular)

151. MNXR36778_i, EC 2.3.1.179
   a 3-oxo-cis-vaccenoyl-[acp] + CO(2) + holo-[acyl-carrier protein] <-> a palmitoleoyl-[acp] + a malonyl-[acp]  (intracellular)

152. MNXR24531_i, EC 2.3.1.41
   CoA + CO(2) + a 3-oxo-behenoyl-[acp] <-> icosanoyl-CoA(4-) + a malonyl-[acp]  (intracellular)
   Genes: MetaCyc_GJU4_253_MONOMER or MetaCyc_GJU4_819_MONOMER

153. MNXR37885_i, EC 2.3.1.41
   CO(2) + a 3-oxo-palmitoyl-[acp] + holo-[acyl-carrier protein] <-> a myristoyl-[acp] + a malonyl-[acp]  (intracellular)

154. MNXR23880_i, EC 1.3.1.39
   H(+) + NADPH + a trans tetradec-2-enoyl-[acp] <-> NADP(+) + a myristoyl-[acp]  (intracellular)

155. MNXR63797_i, EC 2.3.1.41
   H(+) + a myristoyl-[acp] + malonyl-CoA <-> CoA + CO(2) + a 3-oxo-palmitoyl-[acp]  (intracellular)
   Genes: MetaCyc_GJU4_863_MONOMER

156. MNXR63794_i, EC 2.3.1.41
   H(+) + an octanoyl-[acp] + malonyl-CoA <-> CoA + CO(2) + a 3-oxo-decanoyl-[acp]  (intracellular)
   Genes: MetaCyc_GJU4_863_MONOMER

157. MNXR23871_i, EC 1.1.1.100
   H(+) + NADPH + a 3-oxo-decanoyl-[acp] <-> NADP(+) + an (R)-3-hydroxydecanoyl-[acp]  (intracellular)
   Genes: MetaCyc_GJU4_251_MONOMER or MetaCyc_GJU4_863_MONOMER

158. MNXR20342_i, EC 4.2.1.59
   H2O + a trans-Δ2-decenoyl-[acp] <-> an (R)-3-hydroxydecanoyl-[acp]  (intracellular)
   Genes: MetaCyc_GJU4_863_MONOMER

159. MNXR23861_i, EC 1.1.1.100
   H(+) + NADPH + an acetoacetyl-[acp] <-> NADP(+) + a (R)-3-hydroxybutanoyl-[acp]  (intracellular)
   Genes: MetaCyc_GJU4_251_MONOMER or MetaCyc_GJU4_863_MONOMER

160. MNXR20006_i, EC 4.2.1.59
   H2O + a crotonyl-[acp] <-> a (R)-3-hydroxybutanoyl-[acp]  (intracellular)

161. MNXR23862_i, EC 1.3.1.39
   H(+) + NADPH + a crotonyl-[acp] <-> NADP(+) + a butyryl-[acp]  (intracellular)
   Genes: MetaCyc_GJU4_863_MONOMER

162. MNXR37880_i, EC 2.3.1.41
   CO(2) + a 3-oxo-hexanoyl-[acp] + holo-[acyl-carrier protein] <-> a butyryl-[acp] + a malonyl-[acp]  (intracellular)

163. MNXR23948_i, EC 1.3.1.9
   H(+) + NADH(2-) + a crotonyl-[acp] <-> a butyryl-[acp] + NAD(+)  (intracellular)

164. Dihydrolipoamide:NAD+ oxidoreductase (MNXR55548_i), EC 1.8.1.4
   H(+) + NADH(2-) + lipoamide <-> (R)-dihydrolipoamide + NAD(+)  (intracellular)
   Genes: MetaCyc_GJU4_588_MONOMER

165. MNXR20330_i, EC 1.3.1.9
   H(+) + NADH(2-) + a trans-2-enoyl-[acyl-carrier protein] <-> a 2,3,4-saturated fatty acyl-[acp] + NAD(+)  (intracellular)

166. MNXR23954_i, EC 1.3.1.9
   H(+) + NADH(2-) + a trans hexadecenoyl-[acp] <-> a palmitoyl-[acp] + NAD(+)  (intracellular)

167. MNXR37887_i, EC 3.1.2.14
   H2O + a palmitoyl-[acp] <-> H(+) + palmitate + holo-[acyl-carrier protein]  (intracellular)

168. MNXR63989_i, EC 2.3.1.181
   an octanoyl-[acp] + lipoylprotein <-> a [lipoyl-carrier protein] N6-octanoyl-L-lysine + holo-[acyl-carrier protein]  (intracellular)

169. MNXR63877_i
   ATP + octanoate + lipoylprotein <-> diphosphate(3-) + AMP + a [lipoyl-carrier protein] N6-octanoyl-L-lysine  (intracellular)

170. MNXR63990_i, EC 2.8.1.8
   2 5'-deoxyadenosine + 2 L-methionine zwitterion + a [lipoyl-carrier protein] N6-lipoyl-L-lysine <-> 2 S-adenosyl-L-methionine + a [lipoyl-carrier protein] N6-octanoyl-L-lysine + 2 hydrogen sulfide  (intracellular)
   Genes: MetaCyc_GJU4_589_MONOMER

171. MNXR710_i, EC 2.1.1.163
   H(+) + S-adenosyl-L-homocysteine + menaquinol-8 <-> S-adenosyl-L-methionine + 2-demethylmenaquinol-8  (intracellular)
   Genes: MetaCyc_GJU4_454_MONOMER

172. S-adenosyl-L-methionine:tRNA 5-methylaminomethyl-2-thiouridine methyltransferase (MNXR59168_i), EC 2.1.1.61
   H(+) + S-adenosyl-L-homocysteine + tRNA containing 5-methylaminomethyl-2-thiouridylate <-> S-adenosyl-L-methionine + a tRNA containing 5-aminomethyl-2-thiouridine  (intracellular)
   Genes: MetaCyc_GJU4_301_MONOMER

173. MNXR62389_i, EC 2.1.1.197
   S-adenosyl-L-homocysteine + malonyl-CoA methyl ester <-> S-adenosyl-L-methionine + malonyl-CoA  (intracellular)

174. MNXR24845_i, EC 2.1.1.33
   S-adenosyl-L-homocysteine + N7-methylguanine46 in tRNA <-> guanine46 in tRNA + S-adenosyl-L-methionine  (intracellular)
   Genes: MetaCyc_GJU4_882_MONOMER

175. MNXR57541_i, EC 2.1.1.221
   H(+) + S-adenosyl-L-homocysteine + N1-methylguanine9 in tRNA <-> guanine9 in tRNA + S-adenosyl-L-methionine  (intracellular)
   Genes: MetaCyc_GJU4_28_MONOMER

176. MNXR57540_i, EC 2.1.1.228
   H(+) + S-adenosyl-L-homocysteine + N1-methylguanine37 in tRNA <-> guanine37 in tRNA + S-adenosyl-L-methionine  (intracellular)
   Genes: MetaCyc_GJU4_28_MONOMER

177. MNXR1632_i, EC 2.1.1.64
   H(+) + S-adenosyl-L-homocysteine + ubiquinol-8 <-> S-adenosyl-L-methionine + 3-demethylubiquinol-8  (intracellular)

178. MNXR63932_i, EC 2.7.7.41
   H(+) + a 1,2-diacylglycerol-3-phosphate + CTP(3-) <-> diphosphate(3-) + a CDP-2,3,4-saturated-diacylglycerol  (intracellular)
   Genes: MetaCyc_GJU4_478_MONOMER

179. MNXR63196_i, EC 6.3.4.19
   2 H(+) + diphosphate(3-) + AMP + a [tRNAIle2]-2-lysidine34 <-> a [tRNAIle2]-cytidine34 + ATP + L-lysinium(1+)  (intracellular)
   Genes: MetaCyc_GJU4_895_MONOMER

180. MNXR63715_i, EC 2.5.1.39
   4-hydroxybenzoate + all-trans-Heptaprenyl diphosphate <-> diphosphate(3-) + 3-heptaprenyl-4-hydroxybenzoate  (intracellular)
   Genes: MetaCyc_GJU4_230_MONOMER

181. MNXR56197_i, EC 2.5.1.39
   H(+) + diphosphate(3-) + 3-decaprenyl-4-hydroxybenzoate <-> 4-hydroxybenzoate + all-trans-decaprenyl diphosphate  (intracellular)
   Genes: MetaCyc_GJU4_230_MONOMER

182. MNXR21421_i, EC 2.5.1.39
   4-hydroxybenzoate + a polyisoprenyl diphosphate <-> diphosphate(3-) + a 4-hydroxy-3-polyprenylbenzoate  (intracellular)
   Genes: MetaCyc_GJU4_230_MONOMER

183. diphosphate phosphohydrolase (MNXR4373_i), EC 3.6.1.1
   H(+) + 2 phosphate <-> diphosphate(3-) + H2O  (intracellular)
   Genes: MetaCyc_GJU4_821_MONOMER

184. MNXR63935_i, EC 2.5.1.75
   Dimethylallyl diphosphate + polynucleotide <-> diphosphate(3-) + a tRNA containing N6-dimethylallyladenosine  (intracellular)
   Genes: MetaCyc_GJU4_815_MONOMER

185. MNXR62071_i, EC 2.7.7.19
   ATP + messenger RNA <-> diphosphate(3-) + messenger RNA  (intracellular)
   Genes: MetaCyc_GJU4_432_MONOMER or MetaCyc_GJU4_744_MONOMER

186. Deoxynucleoside triphosphate:DNA deoxynucleotidyltransferase (MNXR59141_i), EC 2.7.7.31, 2.7.7.49, 2.7.7.7
   2'-deoxyribonucleoside triphosphate + DNA <-> diphosphate(3-) + DNA  (intracellular)
   Genes: MetaCyc_GJU4_79_MONOMER or MetaCyc_GJU4_275_MONOMER or MetaCyc_GJU4_523_MONOMER or MetaCyc_GJU4_567_MONOMER or MetaCyc_GJU4_576_MONOMER

187. MNXR61655_i, EC 3.1.26.4
   H2O + a RNA-DNA hybrid <-> DNA + a nucleoside monophosphate  (intracellular)
   Genes: MetaCyc_GJU4_30_MONOMER

188. MNXR37944_i, EC 3.1.13.1
   a tRNA precursor with a 5' extension and a long 3' trailer <-> a tRNA precursor with a 5' extension + a nucleoside monophosphate  (intracellular)
   Genes: MetaCyc_GJU4_419_MONOMER

189. MNXR37999_i, EC 2.7.7.56
   ribonucleoside diphosphate + a tRNA precursor with a 5' extension <-> a tRNA precursor with a 5' extension and a short 3' extension + phosphate  (intracellular)
   Genes: MetaCyc_GJU4_897_MONOMER

190. MNXR37998_i, EC 3.1.13.1
   a tRNA precursor with a 5' extension and a long 3' trailer <-> a tRNA precursor with a 5' extension and a short 3' extension + a nucleoside monophosphate  (intracellular)
   Genes: MetaCyc_GJU4_366_MONOMER or MetaCyc_GJU4_419_MONOMER

191. MNXR38001_i, EC 3.1.13.5
   a tRNA precursor with a 5' extension and a short 3' extension <-> a tRNA precursor with a 5' extension + a nucleoside monophosphate  (intracellular)

192. MNXR24308_i, EC 3.1.26.5
   a tRNA precursor with a 5' extension <-> a single-stranded RNA + an uncharged tRNA  (intracellular)
   Genes: MetaCyc_GJU4_366_MONOMER

193. MNXR19663_i, EC 3.1.26.3
   RNase III mRNA processing substrate <-> RNase III processing product mRNA + 2 a single-stranded RNA  (intracellular)
   Genes: MetaCyc_GJU4_311_MONOMER or MetaCyc_GJU4_366_MONOMER

194. MNXR24321_i, EC 3.1.26.12
   RNase E mRNA processing substrate <-> RNase E processing product mRNA + a single-stranded RNA  (intracellular)
   Genes: MetaCyc_GJU4_366_MONOMER or MetaCyc_GJU4_859_MONOMER

195. MNXR19661_i, EC 3.1.26.12
   RNase E degradation substrate mRNA <-> a single-stranded RNA  (intracellular)
   Genes: MetaCyc_GJU4_366_MONOMER or MetaCyc_GJU4_859_MONOMER

196. MNXR24322_i, EC 3.1.26.12
   5S rRNA + 2 a single-stranded RNA <-> 9S rRNA  (intracellular)
   Genes: MetaCyc_GJU4_366_MONOMER or MetaCyc_GJU4_859_MONOMER

197. MNXR24323_i, EC 3.1.26.12
   RNase G degradation substrate mRNA <-> 2 a single-stranded RNA  (intracellular)
   Genes: MetaCyc_GJU4_366_MONOMER or MetaCyc_GJU4_859_MONOMER

198. MNXR19665_i, EC 3.1.26.5
   a tRNA precursor with a 5' extension and a short 3' extension <-> a single-stranded RNA + a tRNA precursor with a short 3' extension  (intracellular)
   Genes: MetaCyc_GJU4_366_MONOMER or MetaCyc_GJU4_833_MONOMER or MetaCyc_GJU4_834_MONOMER

199. MNXR38002_i, EC 3.1.13.5
   a tRNA precursor with a short 3' extension <-> an uncharged tRNA + a nucleoside monophosphate  (intracellular)

200. MNXR38000_i, EC 2.7.7.56
   ribonucleoside diphosphate + an uncharged tRNA <-> a tRNA precursor with a short 3' extension + phosphate  (intracellular)
   Genes: MetaCyc_GJU4_897_MONOMER

201. MNXR38004_i, EC 3.1.13.1
   a nucleoside monophosphate <-> mutated tRNA  (intracellular)
   Genes: MetaCyc_GJU4_419_MONOMER

202. MNXR36848_i, EC 3.1.13.1
   a nucleoside monophosphate <-> RNase II degradation substrate mRNA  (intracellular)
   Genes: MetaCyc_GJU4_366_MONOMER or MetaCyc_GJU4_419_MONOMER

203. MNXR61637_i, EC 3.1.11.6
   H2O + single-stranded DNA <-> a single-stranded oligodeoxyribonucleotide + a nucleoside monophosphate  (intracellular)
   Genes: MetaCyc_GJU4_347_MONOMER or MetaCyc_GJU4_348_MONOMER

204. 5'-ribonucleotide phosphohydrolase (MNXR36394_i), EC 3.1.3.31, 3.1.3.5
   H2O + a nucleoside monophosphate <-> ribonucleoside + phosphate  (intracellular)
   Genes: MetaCyc_GJU4_229_MONOMER

205. MNXR24313_i, EC 3.1.26.12
   a polycistronic tRNA precursor <-> a tRNA precursor with a 5' extension and a short 3' extension + a polycistronic tRNA precursor  (intracellular)
   Genes: MetaCyc_GJU4_366_MONOMER or MetaCyc_GJU4_859_MONOMER

206. MNXR24306_i, EC 3.1.26.12
   a polycistronic tRNA precursor <-> a polycistronic tRNA precursor + a tRNA precursor with a 5' extension and a long 3' trailer  (intracellular)
   Genes: MetaCyc_GJU4_366_MONOMER or MetaCyc_GJU4_859_MONOMER

207. MNXR14612_i, EC 2.7.7.48, 2.7.7.6
   diphosphate(3-) + RNA <-> RNA + ribonucleoside triphosphate  (intracellular)
   Genes: MetaCyc_GJU4_329_MONOMER or MetaCyc_GJU4_538_MONOMER

208. MNXR61660_i, EC 3.1.27.1, 3.1.27.5
   RNA + H2O <-> a 3' phosphooligonucleotide + nucleoside 3'-phosphate  (intracellular)
   Genes: MetaCyc_GJU4_366_MONOMER

209. MNXR17217_i, EC 2.7.7.56, 2.7.7.8
   RNA + ribonucleoside diphosphate <-> RNA + phosphate  (intracellular)
   Genes: MetaCyc_GJU4_897_MONOMER

210. ATP:nucleoside-diphosphate phosphotransferase (MNXR8314_i), EC 2.7.4.6
   H(+) + ATP + ribonucleoside diphosphate <-> ribonucleoside triphosphate + ADP  (intracellular)
   Genes: MetaCyc_GJU4_531_MONOMER

211. MNXR24114_i, EC 2.7.7.63
   H(+) + an apo glycine-cleavage complex H protein + lipoate + ATP <-> diphosphate(3-) + AMP + a [glycine-cleavage complex H protein] N6-lipoyl-L-lysine  (intracellular)
   Genes: MetaCyc_GJU4_299_MONOMER or MetaCyc_GJU4_530_MONOMER

212. MNXR62758_i, EC 2.7.7.63
   AMP + a [glycine-cleavage complex H protein] N6-lipoyl-L-lysine <-> an apo glycine-cleavage complex H protein + lipoyl-AMP(1-)  (intracellular)
   Genes: MetaCyc_GJU4_299_MONOMER or MetaCyc_GJU4_530_MONOMER

213. MNXR63595_i, EC 2.7.7.63
   AMP + a [lipoyl-carrier protein] N6-lipoyl-L-lysine <-> lipoyl-AMP(1-) + lipoylprotein  (intracellular)
   Genes: MetaCyc_GJU4_299_MONOMER or MetaCyc_GJU4_530_MONOMER

214. MNXR62751_i, EC 3.5.1.-
   H2O + a [lipoyl-carrier protein] N6-lipoyl-L-lysine <-> lipoate + lipoylprotein  (intracellular)

215. MNXR62752_i, EC 2.3.1.200
   a [lipoyl-carrier protein] N6-lipoyl-L-lysine + glycine cleavage system lipoyl carrier <-> a [glycine-cleavage complex H protein] N6-lipoyl-L-lysine + lipoylprotein  (intracellular)

216. MNXR24017_i, EC 2.7.7.73
   diphosphate(3-) + a carboxy-adenylated-[ThiS sulfur-carrier protein] <-> a ThiS sulfur-carrier protein + ATP  (intracellular)

217. MNXR24802_i, EC 2.8.1.10
   2-iminoacetate + 1-deoxy-D-xylulose 5-phosphate(2-) + a thiocarboxy-adenylated-[ThiS-Protein] <-> a ThiS sulfur-carrier protein + 2 H2O + (R,Z)- 2-(2-carboxy-4-methylthiazol-5(2H)-ylidene)ethyl phosphate  (intracellular)

218. MNXR20176_i, EC 6.3.4.15
   a biotinylated [BCCP monomer] + diphosphate(3-) + AMP <-> a [biotin-carboxyl-carrier protein monomer] + ATP + biotin  (intracellular)

219. MNXR37883_i, EC 2.3.1.41
   CO(2) + a 3-oxo-dodecanoyl-[acp] + holo-[acyl-carrier protein] <-> a decanoyl-[acp] + a malonyl-[acp]  (intracellular)

220. MNXR23872_i, EC 1.3.1.39
   H(+) + NADPH + a trans-Δ2-decenoyl-[acp] <-> NADP(+) + a decanoyl-[acp]  (intracellular)

221. MNXR23951_i, EC 1.3.1.9
   H(+) + NADH(2-) + a trans-Δ2-decenoyl-[acp] <-> a decanoyl-[acp] + NAD(+)  (intracellular)

222. MNXR23953_i, EC 1.3.1.9
   H(+) + NADH(2-) + a trans tetradec-2-enoyl-[acp] <-> a myristoyl-[acp] + NAD(+)  (intracellular)

223. MNXR23952_i, EC 1.3.1.9
   H(+) + NADH(2-) + a trans dodec-2-enoyl-[acp] <-> a dodecanoyl-[acp] + NAD(+)  (intracellular)

224. MNXR23950_i, EC 1.3.1.9
   H(+) + NADH(2-) + a trans oct-2-enoyl-[acp] <-> an octanoyl-[acp] + NAD(+)  (intracellular)

225. MNXR23869_i, EC 1.3.1.39
   H(+) + NADPH + a trans oct-2-enoyl-[acp] <-> NADP(+) + an octanoyl-[acp]  (intracellular)

226. MNXR37882_i, EC 2.3.1.41
   CO(2) + a 3-oxo-decanoyl-[acp] + holo-[acyl-carrier protein] <-> an octanoyl-[acp] + a malonyl-[acp]  (intracellular)

227. MNXR37881_i, EC 2.3.1.41
   CO(2) + a 3-oxo-octanoyl-[acp] + holo-[acyl-carrier protein] <-> a malonyl-[acp] + a hexanoyl-[acp]  (intracellular)

228. MNXR23949_i, EC 1.3.1.9
   H(+) + NADH(2-) + a trans hex-2-enoyl-[acp] <-> a hexanoyl-[acp] + NAD(+)  (intracellular)

229. MNXR22917_i, EC 1.8.1.4
   H(+) + NADH(2-) + a [2-oxoglutarate dehydrogenase E2 protein] N6-lipoyl-L-lysine <-> a [2-oxoglutarate dehydrogenase E2 protein] N6-dihydrolipoyl-L-lysine + NAD(+)  (intracellular)
   Genes: MetaCyc_GJU4_57_MONOMER or MetaCyc_GJU4_588_MONOMER

230. MNXR22918_i, EC 1.8.1.4
   H(+) + NADH(2-) + an [apo BCAA dehydrogenase E2 protein] N6-lipoyl-L-lysine <-> an [apo BCAA dehydrogenase E2 protein] N6-dihydrolipoyl-L-lysine + NAD(+)  (intracellular)
   Genes: MetaCyc_GJU4_360_MONOMER or MetaCyc_GJU4_588_MONOMER

231. MNXR61473_i, EC 1.8.1.4
   H(+) + NADH(2-) + a [lipoyl-carrier protein] N6-lipoyl-L-lysine <-> a [lipoyl-carrier protein] N6-dihydrolipoyl-L-lysine + NAD(+)  (intracellular)
   Genes: MetaCyc_GJU4_588_MONOMER

232. 3-methyl-2-oxobutanoate:NAD+ oxidoreductase (CoA-mehtylpropanoylating) (MNXR3956_i), EC 1.2.1.25
   CoA + 3-methyl-2-oxobutanoate + NAD(+) <-> NADH(2-) + CO(2) + isobutyryl-CoA  (intracellular)
   Genes: MetaCyc_GJU4_360_MONOMER

233. MNXR22349_i
   NADH(2-) + H2O <-> (6R)-6beta-hydroxy-1,4,5,6-tetrahydronicotinamide adenine dinucleotide  (intracellular)

234. MNXR22348_i
   NADH(2-) + H2O <-> (6S)-6beta-hydroxy-1,4,5,6-tetrahydronicotinamide adenine dinucleotide  (intracellular)

235. MNXR19616_i, EC 1.1.1.100
   H(+) + NADPH + a 3-oxoacyl-[acp] <-> NADP(+) + a (3R)-3-hydroxyacyl-[acyl-carrier protein]  (intracellular)
   Genes: MetaCyc_GJU4_251_MONOMER or MetaCyc_GJU4_863_MONOMER

236. MNXR19611_i, EC 4.2.1.59
   H2O + a trans-2-enoyl-[acyl-carrier protein] <-> a (3R)-3-hydroxyacyl-[acyl-carrier protein]  (intracellular)
   Genes: MetaCyc_GJU4_863_MONOMER

237. RXN3O-5293
   a stearoyl-[acp] + NADP(+) <-> a trans-octadec-2-enoyl-[acp] + NADPH + H(+)  (intracellular)

238. superoxide:superoxide oxidoreductase (MNXR4893_i), EC 1.15.1.1
   2 H(+) + 2 superoxide <-> hydrogen peroxide + dioxygen  (intracellular)
   Genes: MetaCyc_GJU4_308_MONOMER

239. RXN-13836
   a 7-hydroxy-long-chain acyl-[acp]: + a reduced flavodoxin + dioxygen <-> a 7,8-dihydroxy-long-chain acyl-[acp]: + an oxidized flavodoxin + H2O  (intracellular)

240. MNXR24365_i
   H2O + dATP + an oxidized flavodoxin <-> ATP + a reduced flavodoxin  (intracellular)

241. MNXR63906_i, EC 1.10.3.-
   4 H(+) + 2 H2O + 2 L-glutamine residue <-> 4 H(+) + 2 an ubiquinol + dioxygen  (intracellular)
   Genes: MetaCyc_GJU4_14_MONOMER or MetaCyc_GJU4_15_MONOMER

242. MNXR62587_i, EC 1.10.3.10, 1.10.3.11
   5 H(+) + 2 H2O + 2 L-glutamine residue <-> 5 H(+) + 2 an ubiquinol + dioxygen  (intracellular)
   Genes: MetaCyc_GJU4_14_MONOMER or MetaCyc_GJU4_15_MONOMER

243. MNXR64189_i, EC 1.3.5.1
   succinate(2-) + L-glutamine residue <-> an ubiquinol + fumarate(2-)  (intracellular)
   Genes: MetaCyc_GJU4_622_MONOMER

244. MNXR52112_i, EC 1.3.5.4
   succinate(2-) + a menaquinone <-> a menaquinol + fumarate(2-)  (intracellular)
   Genes: MetaCyc_GJU4_622_MONOMER

245. MNXR63934_i, EC 1.3.5.3
   protoporphyrinogen(2-) + 3 a menaquinone <-> 3 a menaquinol + Protoporphyrin  (intracellular)

246. MNXR64188_i, EC 6.2.1.4
   H(+) + CoA + succinate(2-) + GTP <-> GDP(2-) + phosphate + succinyl-CoA  (intracellular)
   Genes: MetaCyc_GJU4_874_MONOMER or MetaCyc_GJU4_875_MONOMER

247. Itaconate:CoA ligase (GDP-forming) (MNXR55661_i), EC 6.2.1.4
   H(+) + CoA + itaconate(2-) + GTP <-> itaconyl-CoA(5-) + GDP(2-) + phosphate  (intracellular)
   Genes: MetaCyc_GJU4_874_MONOMER or MetaCyc_GJU4_875_MONOMER

248. MNXR63988_i, EC 1.17.4.-
   H2O + dGDP + an oxidized NrdH glutaredoxin-like protein <-> GDP(2-) + a reduced NrdH glutaredoxin-like protein  (intracellular)

249. MNXR63987_i, EC 1.17.4.-
   H2O + dADP + an oxidized NrdH glutaredoxin-like protein <-> ADP + a reduced NrdH glutaredoxin-like protein  (intracellular)

250. MNXR24226_i
   H(+) + NH4(+) <-> NH4(+)  (intracellular)

251. MNXR62931_i, EC 1.4.3.19
   H(+) + 2-iminoacetate + H2O <-> NH4(+) + glyoxylate  (intracellular)

252. MNXR37222_i, EC 2.5.1.61
   4 H(+) + H2O + 4 porphobilinogen(1-) <-> 4 H(+) + 4 NH4(+) + hydroxymethylbilane  (intracellular)
   Genes: MetaCyc_GJU4_313_MONOMER

253. MNXR61613_i, EC 2.7.3.9
   pyruvate + 3'-phospho-L-histidine <-> a [protein]-L-histidine + phosphoenolpyruvate  (intracellular)
   Genes: MetaCyc_GJU4_355_MONOMER

254. MNXR37313_i
   beta-D-glucose 1-phosphate(2-) <-> alpha-D-glucose 1-phosphate(2-)  (intracellular)

255. MNXR63885_i, EC 2.4.1.1
   phosphate + alpha-D-glucose <-> alpha-D-glucose 1-phosphate(2-) + alpha-D-glucose  (intracellular)
   Genes: MetaCyc_GJU4_262_MONOMER